Pathway: RNA polymerase - Haemophilus influenzae 723
KEGG pathway hix03020
Organism: Haemophilus influenzae 723 (Prokaryotes > Bacteria > other Gammaproteobacteria > Haemophilus)
Derived from the reference map by orthology, which does not show that the pathway is active here.
Class: Genetic Information Processing > Transcription

Genes:
- rpoB (NTHI723_01179): DNA-directed RNA polymerase subunit beta [K03043; EC 2.7.7.6]
- rpoC (NTHI723_01180): DNA-directed RNA polymerase subunit beta' [K03046; EC 2.7.7.6]
- rpoA (NTHI723_00807): DNA-directed RNA polymerase subunit alpha [K03040; EC 2.7.7.6]
- rpoZ (NTHI723_01719): DNA-directed RNA polymerase subunit omega [K03060; EC 2.7.7.6]
